Purine metabolism in Streptococcus agalactiae CNCTC 10/84
Subsystem of 1427374.3 (emmamglass/PATHGENN), a genome-scale metabolic model of Streptococcus agalactiae CNCTC 10/84. It holds 82 reactions and 73 genes.
The model file names no subsystems; reactions are grouped by the subsystem or pathway that their identifiers have in BiGG, VMH, KEGG or MetaCyc, so a group may be only a fragment of its pathway.
The model names genes by KEGG entries, such as gur:Gura_3828. These are probably homologs, not this organism's own genes.

reaction | equation | compartment | EC | gene rule | PMID
rxn33490_c: Sulfate Adenylyltransferase | PPi + APS -> ATP + Sulfate | cytosol | 2.7.7.4 | gur:Gura_3828 or fer:FNB15_04195 or mym:A176_004709 or cfm:BJL90_12025 or xau:Xaut_1400 | -
rxn27688_c: Adenylylsulfate Kinase | ATP + APS <-> 3-phosphoadenylylsulfate + ADP + H+ | cytosol | 2.7.1.25 | gur:Gura_3828 or fer:FNB15_04195 or mym:A176_004709 or cfm:BJL90_12025 or xau:Xaut_1400 | -
rxn05115_c: 5-carboxyamino-1-(5-phospho-D-ribosyl)imidazole carboxymutase | 5'-Phosphoribosyl-4-carboxy-5-aminoimidazole -> 5-phosphoribosyl-5-carboxyaminoimidazole + H+ | cytosol | 5.4.99.18 | sagn:W903_0079 | -
rxn19339_c: 2',3'-Cyclic GMP 3'-nucleotidohydrolase | 2',3'-Cyclic GMP + H2O <-> Gp + H+ | cytosol | 3.1.4.16 | sagn:W903_1877 | -
rxn17765_c: 3'-nucleotidase (GMP) | H2O + Gp -> Guanosine + Phosphate | cytosol | 3.1.3.6 | sagn:W903_1877 | -
rxn15229_c: Guanosine ribohydrolase | H2O + Guanosine <-> Guanine + beta-D-Ribofuranose | cytosol | 3.2.2.1 | sagn:W903_0705 | -
rxn32386_c: Diphosphate 5-Phospho-Alpha-D-Ribosyltransferase | PRPP + Guanine -> PPi + H+ + GMP | cytosol | 2.4.2.22, 2.4.2.7, 2.4.2.8 | sag:SAG0015 or syf:Synpcc7942_2454 or sag:SAG1086 or sag:SAG1205 or jep:BW721_03230 | -
rxn30908_c: 5'-AMP nucleotidase | GMP + H2O <-> Phosphate + Guanosine | cytosol | 3.1.3.5 | bih:BIP78_1623 or pmat:BBI11_06660 or paee:R70331_06225 or sag:SAG1333 | -
rxn00837_c: Inosine-5'-Phosphate:Nadp+ Oxidoreductase (Aminating) | NADPH + 2 H+ + GMP -> NADP + NH3 + IMP | cytosol | 1.6.6.8, 1.7.1.7 | sagn:W903_1171 | -
rxn30907_c: 5'-AMP nucleotidase | IMP + H2O <-> Phosphate + Inosine | cytosol | 3.1.3.5, 3.1.3.99 | bih:BIP78_1623 or pmat:BBI11_06660 or paee:R70331_06225 or sag:SAG1333 | -
rxn37600_c: Inosinase | Inosine + H2O <-> HYXN + beta-D-Ribofuranose | cytosol | 3.2.2.1, 3.2.2.2 | sagn:W903_0705 | -
rxn32969_c: Hypoxanthine Phosphoribosyltransferase | PRPP + HYXN -> PPi + H+ + IMP | cytosol | 2.4.2.8 | sag:SAG0015 | -
rxn27686_c: ADENYLOSUCCINATE-SYNTHASE-RXN | GTP + L-Aspartate + IMP -> Phosphate + GDP + 2 H+ + Adenylosuccinate | cytosol | 6.3.4.4 | sagn:W903_1808 | -
rxn27708_c: 6-N-(1,2-dicarboxyethyl)AMP AMP-lyase | Adenylosuccinate <-> AMP + Fumarate | cytosol | 4.3.2.2 | sagn:W903_0083 | -
rxn35698_c: 6-N-(1,2-Dicarboxyethyl)Amp Amp-Lyase | SAICAR <-> Fumarate + AICAR | cytosol | 4.3.2.2 | sagn:W903_0083 | -
rxn27692_c: 10-Formyltetrahydrofolate:5'-phosphoribosyl-5-amino-4- | 10-Formyltetrahydrofolate + AICAR <-> FAICAR + Tetrahydrofolate | cytosol | 2.1.2.3 | sagn:W903_0065 | -
rxn32750_c: Phosphoribosylglycinamide Formyltransferase | 10-Formyltetrahydrofolate + GAR <-> H+ + Tetrahydrofolate + N-Formyl-GAR | cytosol | 2.1.2.2 | sagn:W903_0063 | -
rxn32174_c: Phosphoribosylformylglycinamidine Synthase | H2O + ATP + L-Glutamine + N-Formyl-GAR -> ADP + Phosphate + L-Glutamate + H+ + 5'-Phosphoribosylformylglycinamidine | cytosol | 6.3.5.3 | sagn:W903_0059 | -
rxn32851_c: Phosphoribosylformylglycinamidine Cyclo-Ligase | 5'-Phosphoribosylformylglycinamidine + ATP <-> AIR + ADP + Phosphate + H+ | cytosol | 6.3.3.1 | bpro:PMF13cell1_05378 or sagn:W903_0062 | -
rxn05114_c: 5-Amino-1-(5-Phospho-D-Ribosyl)Imidazole:Carbon-Dioxide Ligase (Adp-Forming) | H2CO3 + ATP + AIR -> 5-phosphoribosyl-5-carboxyaminoimidazole + ADP + Phosphate + 2 H+ | cytosol | 6.3.4.18 | sagn:W903_0080 | -
rxn30710_c: IMP 1,2-hydrolase (decyclizing) | FAICAR -> H2O + IMP | cytosol | 2.1.2.3, 3.5.4.10 | sagn:W903_0065 | -
rxn27944_c: IMP dehydrogenase | H2O + NAD + IMP <-> NADH + H+ + XMP | cytosol | 1.1.1.205 | fma:FMG_0309 or sag:SAG2159 or acf:AciM339_0729 | -
rxn33762_c: Xanthosine 5'-Phosphate Phosphohydrolase | XMP + H2O -> Phosphate + Xanthosine | cytosol | 3.1.3.5 | bih:BIP78_1623 or pmat:BBI11_06660 or paee:R70331_06225 or sag:SAG1333 | -
rxn32246_c: RXN0-363 | Xanthosine + H2O <-> D-Ribose + XAN | cytosol | 3.2.2.1, 3.2.2.8 | sagn:W903_0705 | -
rxn33365_c: Xmp:Pyrophosphate Phosphoribosyltransferase | PRPP + XAN -> PPi + H+ + XMP | cytosol | 2.4.2.22, 2.4.2.8 | sag:SAG0015 or sag:SAG1086 or jep:BW721_03230 | -
rxn27919_c: Gmp Synthetase | ATP + NH3 + XMP -> PPi + AMP + 3 H+ + GMP | cytosol | 6.3.4.1, 6.3.5.2 | sag:SAG0967 | -
rxn32176_c: Guanylate Kinase | ATP + H+ + GMP <-> ADP + GDP | cytosol | 2.7.4.8 | sag:SAG0313 | -
rxn38134_c: GMP synthase | H2O + ATP + L-Glutamine + XMP -> PPi + AMP + L-Glutamate + 3 H+ + GMP | cytosol | 6.3.5.2 | sag:SAG0967 | -
rxn33382_c: Xanthosine:Orthophosphate Ribosyltransferase | XAN + Ribose 1-phosphate -> Phosphate + Xanthosine | cytosol | 2.4.2.-, 2.4.2.1 | sag:SAG1178 or sag:SAG1180 | -
rxn01522_c: xanthine:NAD+ oxidoreductase | H2O + NAD + XAN <-> Urate + NADH + H+ | cytosol | 1.1.1.204, 1.17.1.4 | - | -
rxn16356_c: Urate,Nadh:Oxygen Oxidoreductase (5-Hydroxyisourate Forming) | Urate + NADH + O2 + H+ -> 5-Hydroxyisourate + H2O + NAD | cytosol | 1.14.13.113 | kgy:EHF36_08190 | -
rxn01358_c: Inosine:Phosphate Alpha-D-Ribosyltransferase | HYXN + Ribose 1-phosphate -> Phosphate + Inosine | cytosol | 2.4.2.1, 2.4.2.15 | sag:SAG1178 or sag:SAG1180 | -
rxn31942_c: Adenosine Deaminase | H2O + H+ + Adenosine <-> NH3 + Inosine | cytosol | 3.5.4.4 | sagn:W903_0714 | -
rxn01985_c: Deoxyinosine:orthophosphate ribosyltransferase | HYXN + deoxyribose-1-phosphate -> Deoxyinosine + Phosphate | cytosol | 2.4.2.1, 2.4.2.4 | sag:SAG1178 or sag:SAG1180 | -
rxn32204_c: Deoxyadenosine Aminohydrolase | H2O + H+ + Deoxyadenosine <-> NH3 + Deoxyinosine | cytosol | 3.5.4.4 | sagn:W903_0714 | -
rxn37586_c: N-Ribosyladenine Ribohydrolase | H2O + Adenosine <-> Adenine + beta-D-Ribofuranose | cytosol | 3.2.2.1, 3.2.2.7 | sagn:W903_0705 | -
rxn38024_c: ADENPRIBOSYLTRAN-RXN | PRPP + Adenine -> PPi + AMP + H+ | cytosol | 2.4.2.7, 2.4.2.8 | sag:SAG0015 or syf:Synpcc7942_2454 or sag:SAG1205 | -
rxn30188_c: Purine Nucleoside Phosphorylase | Phosphate + Adenosine <-> Adenine + Ribose 1-phosphate | cytosol | 2.4.2.1 | sag:SAG1178 or sag:SAG1180 | -
rxn01859_c: Deoxyadenosine:orthophosphate ribosyltransferase | Adenine + deoxyribose-1-phosphate -> Phosphate + Deoxyadenosine | cytosol | 2.4.2.1 | sag:SAG1178 or sag:SAG1180 | -
rxn01508_c: ATP:deoxyadenosine 5'-phosphotransferase | Deoxyadenosine + ATP <-> dAMP + ADP + H+ | cytosol | 2.7.1.76 | ldb:Ldb2196 | -
rxn33474_c: 2'-Deoxyadenosine 5'-monophosphate phosphohydrolase | H2O + dAMP -> Phosphate + Deoxyadenosine | cytosol | 3.1.3.5 | bih:BIP78_1623 or pmat:BBI11_06660 or paee:R70331_06225 or sag:SAG1333 | -
rxn32473_c: Atp:Damp Phosphotransferase | ATP + H+ + dAMP <-> ADP + dADP | cytosol | 2.7.4.11, 2.7.4.3 | sag:SAG0079 | -
rxn30428_c: 2'-Deoxyadenosine 5'-diphosphate:oxidized-thioredoxin | ADP + trdrd <-> dADP + H2O + trdox | cytosol | 1.17.4.1 | abi:Aboo_1160 or jpo:G7058_09485 or sag:SAG0818 or sag:SAG0819 or sagn:W903_0523 or sagn:W903_0521 | -
rxn31847_c: Dadp Phosphotransferase | ATP + dADP <-> ADP + dATP | cytosol | 2.7.4.6 | sagn:W903_0993 | -
rxn05232_c: 2'-Deoxyadenosine 5'-Triphosphate:Oxydized-Thioredoxin 2'-Oxidoreductase | ATP + trdrd <-> dATP + H2O + trdox | cytosol | 1.17.4.2 | cst:CLOST_2257 | -
rxn35439_c: dATP:pyruvate 2-O-phosphotransferase | Phosphoenolpyruvate + H+ + dADP <-> Pyruvate + dATP | cytosol | 2.7.1.40 | sagi:MSA_10650 | -
rxn35442_c: GTP:pyruvate 2-O-phosphotransferase | GDP + Phosphoenolpyruvate + H+ <-> Pyruvate + GTP | cytosol | 2.7.1.40 | sagi:MSA_10650 | -
rxn35430_c: dATP:pyruvate O2-phosphotransferase | Phosphoenolpyruvate + H+ + dGDP <-> Pyruvate + dGTP | cytosol | 2.7.1.40 | sagi:MSA_10650 | -
rxn05234_c: 2'-Deoxyguanosine 5'-Triphosphate:Oxydized-Thioredoxin 2'-Oxidoreductase | GTP + trdrd <-> dGTP + H2O + trdox | cytosol | 1.17.4.2 | cst:CLOST_2257 | -
rxn33383_c: Dgdp Phosphotransferase | ATP + dGDP <-> ADP + dGTP | cytosol | 2.7.4.6 | sagn:W903_0993 | -
rxn32974_c: 2'-Deoxyguanosine 5'-triphosphate diphosphohydrolase | H2O + dGTP -> PPi + 2 H+ + dGMP | cytosol | 3.6.1.-, 3.6.1.19 | ntr:B0W44_04475 or sag:SAG1599 | -
rxn32378_c: 2'-Deoxyguanosine 5'-monophosphate phosphohydrolase | dGMP + H2O -> Deoxyguanosine + Phosphate | cytosol | 3.1.3.5 | bih:BIP78_1623 or pmat:BBI11_06660 or paee:R70331_06225 or sag:SAG1333 | -
rxn32939_c: Dgmp Phosphotransferase | ATP + H+ + dGMP <-> ADP + dGDP | cytosol | 2.7.4.12, 2.7.4.8 | sag:SAG0313 | -
rxn30429_c: 2'-Deoxyguanosine 5'-diphosphate:oxidized-thioredoxin | GDP + trdrd <-> dGDP + H2O + trdox | cytosol | 1.17.4.1 | abi:Aboo_1160 or jpo:G7058_09485 or sag:SAG0818 or sag:SAG0819 or sagn:W903_0523 or sagn:W903_0521 | -
rxn30189_c: Purine Nucleoside Phosphorylase | Guanine + Ribose 1-phosphate -> Phosphate + Guanosine | cytosol | 2.4.2.1, 2.4.2.15 | sag:SAG1178 or sag:SAG1180 | -
rxn01446_c: Deoxyguanosine:orthophosphate ribosyltransferase | Guanine + deoxyribose-1-phosphate -> Phosphate + Deoxyguanosine | cytosol | 2.4.2.1, 2.4.2.4 | sag:SAG1178 or sag:SAG1180 | -
rxn19338_c: 2',3'-Cyclic AMP 3'-nucleotidohydrolase | 2',3'-Cyclic AMP + H2O <-> 3'-AMP + H+ | cytosol | 3.1.4.16 | sagn:W903_1877 | -
rxn17763_c: 3'-Adenosine monophosphate phosphohydrolase | H2O + 3'-AMP -> Adenosine + Phosphate | cytosol | 3.1.3.6 | sagn:W903_1877 | -
rxn35431_c: APS:ATP adenylyltransferase | ATP + APS -> AppppA + Sulfate + H+ | cytosol | 2.7.7.53 | cef:CE0265 | -
rxn35428_c: ADP:ATP adenylyltransferase | ATP + ADP -> Phosphate + H+ + AppppA | cytosol | 2.7.7.53 | cef:CE0265 | -
rxn33193_c: Gtp Diphosphokinase | ATP + GTP <-> Guanosine 5'-triphosphate,3'-diphosphate + AMP + 2 H+ | cytosol | 2.7.6.5 | lai:LAC30SC_07970 or sag:SAG1095 or sag:SAG1329 or sag:SAG1940 | -
rxn33412_c: Guanosine-5'-Triphosphate,3'-Diphosphate Pyrophosphatase | H2O + Guanosine 5'-triphosphate,3'-diphosphate -> Guanosine 3',5'-bis(diphosphate) + Phosphate + H+ | cytosol | 3.6.1.11, 3.6.1.40 | tav:G4V39_10830 | -
rxn33062_c: Guanosine-3',5'-bis(diphosphate) 3'-pyrophosphohydrolase | H2O + Guanosine 3',5'-bis(diphosphate) -> PPi + GDP | cytosol | 3.1.7.2 | sag:SAG1940 | -
rxn35429_c: Adenylate Cyclase, Nucleus | ATP -> cAMP + PPi + H+ | cytosol | 4.6.1.1 | ter:Tery_3412 or moc:BB934_28650 or bof:FQV39_14950 or rga:RGR602_CH00817 or lfs:HFV01_24045 or arp:NIES39_E02730 or aba:Acid345_2395 or mtun:MTUNDRAET4_3141 or dfl:DFE_0830 | -
rxn35443_c: Guanylate Cyclase, Nucleus | GTP -> cGMP + PPi + H+ | cytosol | 4.6.1.1, 4.6.1.2 | ter:Tery_3412 or moc:BB934_28650 or bof:FQV39_14950 or rga:RGR602_CH00817 or lfs:HFV01_24045 or arp:NIES39_E02730 or aba:Acid345_2395 or mtun:MTUNDRAET4_3141 or dfl:DFE_0830 | -
rxn28560_c: Adp-Ribose Pyrophosphatase | ADPribose + H2O -> AMP + 2 H+ + ribose-5-phosphate | cytosol | 3.6.1.-, 3.6.1.13, 3.6.1.21 | sula:BFU36_10370 or sag:SAG1537 | -
rxn31973_c: 5'-Nucleotidase | H2O + AMP -> Phosphate + Adenosine | cytosol | 3.1.3.5 | bih:BIP78_1623 or pmat:BBI11_06660 or paee:R70331_06225 or sag:SAG1333 | -
rxn38233_c: 3.6.4.9-RXN | H2O + ATP -> ADP + Phosphate + H+ | cytosol | 3.6.1.15, 3.6.1.3, 3.6.1.5 | sagn:W903_0479 or saf:SULAZ_1426 or gfo:GFO_1184 | -
rxn03039_c: 1-(5'-Phosphoribosyl)-5-Amino-4-Imidazolecarboxamide:Pyrophosphate Phosphoribosyltransferase | 5-Amino-4-imidazolecarboxyamide + PRPP -> AICAR + PPi + H+ | cytosol | 2.4.2.7 | syf:Synpcc7942_2454 or sag:SAG1205 | -
rxn37546_c: Phosphoribosylaminoimidazole-Succinocarboxamide Synthetase | L-Aspartate + ATP + 5'-Phosphoribosyl-4-carboxy-5-aminoimidazole -> ADP + Phosphate + 2 H+ + SAICAR | cytosol | 6.3.2.6 | sagt:GBSCOH1_0023 | -
rxn33573_c: ATP:IDP phosphotransferase | IDP + ATP <-> ITP + ADP | cytosol | 2.7.4.6 | sagn:W903_0993 | -
rxn32148_c: Inosine 5'-triphosphate pyrophosphohydrolase | H2O + ITP -> PPi + 2 H+ + IMP | cytosol | 3.6.1.-, 3.6.1.19, 3.6.1.8 | ntr:B0W44_04475 or sag:SAG1599 | -
rxn14393_c: ATP:ADP phosphatransferase | -> | several | - | sagn:W903_0993 | - Closed in the default model.
rxn33024_c: Gdp Phosphotransferase | ATP + GDP <-> ADP + GTP | cytosol | 2.7.4.6 | sagn:W903_0993 | -
rxn02517_c: Atp:Didp Phosphotransferase | dIDP + ATP <-> dITP + ADP | cytosol | 2.7.4.6 | sagn:W903_0993 | -
rxn02518_c: 2'-Deoxyinosine-5'-triphosphate pyrophosphohydrolase | H2O + dITP -> dIMP + PPi + 2 H+ | cytosol | 3.6.1.-, 3.6.1.19 | ntr:B0W44_04475 or sag:SAG1599 | -
rxn01962_c: XTP pyrophosphohydrolase | XTP + H2O -> PPi + 2 H+ + XMP | cytosol | 3.6.1.-, 3.6.1.19, 3.6.1.66 | ntr:B0W44_04475 or sag:SAG1599 | -
rxn33568_c: GTP diphosphohydrolase (diphosphate-forming) | H2O + GTP -> PPi + 2 H+ + GMP | cytosol | 3.6.1.19, 3.6.1.8 | ntr:B0W44_04475 or sag:SAG1599 | -
rxn37674_c: ATP:carbamate phosphotransferase | ADP + 2 H+ + Carbamoylphosphate -> ATP + CO2 + NH3 | cytosol | 2.7.2.2 | sags:SaSA20_1764 or sag:SAG2125 | -
rxn28100_c: Glutamine Ribosylpyrophosphate 5-Phosphate Amidotransferase | H2O + L-Glutamine + PRPP -> PPi + L-Glutamate + H+ + 5-Phosphoribosylamine | cytosol | 2.4.2.14 | sagn:W903_0061 | -
rxn27916_c: Phosphoribosylglycinamide Synthetase | 5-Phosphoribosylamine + ATP + Glycine -> ADP + Phosphate + H+ + GAR | cytosol | 6.3.4.13 | sagn:W903_0078 | -
rxn27685_c: Adenylokinase | ATP + AMP + H+ <-> 2 ADP | cytosol | 2.7.4.3 | sag:SAG0079 | -

Genes: gur:Gura_3828, fer:FNB15_04195, mym:A176_004709, cfm:BJL90_12025, xau:Xaut_1400, sagn:W903_0083, bpro:PMF13cell1_05378, sagn:W903_0062, sagn:W903_0079, sagn:W903_1877, sagn:W903_0705, sagn:W903_0080, cef:CE0265, lai:LAC30SC_07970, sag:SAG1095, sag:SAG1329, sag:SAG1940, ter:Tery_3412, moc:BB934_28650, bof:FQV39_14950, rga:RGR602_CH00817, lfs:HFV01_24045, arp:NIES39_E02730, aba:Acid345_2395, mtun:MTUNDRAET4_3141, dfl:DFE_0830, sula:BFU36_10370, sag:SAG1537, ldb:Ldb2196, cst:CLOST_2257, bih:BIP78_1623, pmat:BBI11_06660, paee:R70331_06225, sag:SAG1333, abi:Aboo_1160, jpo:G7058_09485, sag:SAG0818, sag:SAG0819, sagn:W903_0523, sagn:W903_0521, sagn:W903_0479, saf:SULAZ_1426, gfo:GFO_1184, sag:SAG0015, syf:Synpcc7942_2454, sag:SAG1205, sag:SAG1086, jep:BW721_03230, sagt:GBSCOH1_0023, sagn:W903_0063, sagn:W903_0993, sagn:W903_0059, ntr:B0W44_04475, sag:SAG1599, sagi:MSA_10650, sagn:W903_0078, sagn:W903_1808, tav:G4V39_10830, sagn:W903_0065, sagn:W903_1171, sags:SaSA20_1764, sag:SAG2125, sag:SAG1178, sag:SAG1180, sagn:W903_0061, sag:SAG0967, sagn:W903_0714, fma:FMG_0309, sag:SAG2159, acf:AciM339_0729, kgy:EHF36_08190, sag:SAG0313, sag:SAG0079